One subsystem of Path2Models BMID000000142741, a genome-scale metabolic model of Neisseria meningitidis serogroup B (strain M04-240196): 1 reaction and 4 genes.
The model assigns no subsystems; reactions are grouped by the KEGG pathway of their KEGG reaction, so a group may be only a fragment of its pathway. Arrows are two-way because the pipeline did not curate directions.

1. Acetyl-CoA:carbon-dioxide ligase (ADP-forming), EC 6.4.1.2
   H(+) + malonyl-CoA(5-) + ADP + phosphate <=> acetyl-CoA(4-) + ATP + bicarbonate  (intracellular)
   Genes: NMBM04240196_1023 or NMBM04240196_1488 or NMBM04240196_1799 or NMBM04240196_1800

Genes: NMBM04240196_1023, NMBM04240196_1488, NMBM04240196_1799, NMBM04240196_1800

Subsystem: Tetracycline biosynthesis